AGORA2 Bacillus cereus BAG3O 2: Zeatin biosynthesis
Organism: Bacillus cereus BAG3O 2
3 reactions and 3 genes.

1. 2-Isopentenyl-diphosphate:ATP delta2-isopentenyltransferase (2IPDPIPT)
   ATP + Dimethylallyl diphosphate + H+ <-> Isopentenyladenosine-5-triphosphate + Diphosphate  (cytosol)
   Genes: IE1_RS00030 or WP_002097868.1

2. 2-Isopentenyl-diphosphate:ADP delta2-isopentenyltransferase (IPDPIPT)
   ADP + Dimethylallyl diphosphate + H+ <-> Isopnetenyladenosine-5-diphosphate + Diphosphate  (cytosol)
   Genes: IE1_RS00030 or WP_002097868.1

3. Thiazole tautomerase (TenI) (THZT)
   2-[(2R,5Z)-2-Carboxy-4-methylthiazol-5(2H)-ylidene]ethyl phosphate <-> 4-Methyl-5-[2-(phosphonooxy)ethyl]-1,3-thiazole-2-carboxylate  (cytosol)
   Genes: 1053182.3.4866_3.peg

Genes: IE1_RS00030, WP_002097868.1, 1053182.3.4866_3.peg